Glycine, serine and threonine metabolism - Ralstonia solanacearum CFBP2957
KEGG pathway rsc00260
Organism: Ralstonia solanacearum CFBP2957 (Prokaryotes > Bacteria > Betaproteobacteria > Ralstonia)
Genes are placed on KEGG's reference pathway by orthology. The organism may not use every step.
Class: Metabolism > Amino acid metabolism

Threonine biosynthesis, aspartate => homoserine => threonine (module M00018, complete in this genome)
1. L-Aspartate => 4-Phospho-L-aspartate. ATP + L-Aspartate <=> ADP + 4-Phospho-L-aspartate (R00480, EC 2.7.2.4). Catalysed by aspartate kinase: lysC (RCFBP_20262).
2. 4-Phospho-L-aspartate => L-Aspartate 4-semialdehyde. L-Aspartate 4-semialdehyde + Orthophosphate + NADP+ <=> 4-Phospho-L-aspartate + NADPH + H+ (R02291, EC 1.2.1.11). Catalysed by aspartate-semialdehyde dehydrogenase: asd (RCFBP_11399).
3. L-Aspartate 4-semialdehyde <=> L-Homoserine. L-Homoserine + NAD+ <=> L-Aspartate 4-semialdehyde + NADH + H+ (R01773, EC 1.1.1.3). Catalysed by homoserine dehydrogenase: hom (RCFBP_20099). Alternatively: L-Homoserine + NADP+ <=> L-Aspartate 4-semialdehyde + NADPH + H+ (R01775, EC 1.1.1.3). Catalysed by homoserine dehydrogenase: hom.
4. L-Homoserine => O-Phospho-L-homoserine. ATP + L-Homoserine <=> ADP + O-Phospho-L-homoserine (R01771, EC 2.7.1.39). Catalysed by homoserine kinase type II: thrB (RCFBP_11159).
5. O-Phospho-L-homoserine => L-Threonine. O-Phospho-L-homoserine + H2O <=> L-Threonine + Orthophosphate (R01466, EC 4.2.3.1). Catalysed by threonine synthase: thrC (RCFBP_20098).

Serine biosynthesis, glycerate-3P => serine (module M00020, complete in this genome)
1. 3-Phospho-D-glycerate <=> 3-Phosphonooxypyruvate. 3-Phospho-D-glycerate + NAD+ <=> 3-Phosphonooxypyruvate + NADH + H+ (R01513, EC 1.1.1.95). Catalysed by D-3-phosphoglycerate dehydrogenase / 2-oxoglutarate reductase: serA (RCFBP_21431).
2. 3-Phosphonooxypyruvate <=> O-Phospho-L-serine. O-Phospho-L-serine + 2-Oxoglutarate <=> 3-Phosphonooxypyruvate + L-Glutamate (R04173, EC 2.6.1.52). Catalysed by phosphoserine aminotransferase: serC (RCFBP_20578).
3. O-Phospho-L-serine => L-Serine. O-Phospho-L-serine + H2O <=> L-Serine + Orthophosphate (R00582, EC 3.1.3.3). Catalysed by phosphoserine phosphatase: serB (RCFBP_11649).

Glycine cleavage system (module M00621, complete in this genome)
1. Glycine + Lipoylprotein <=> [Protein]-S8-aminomethyldihydrolipoyllysine + CO2 (R03425, EC 1.4.4.2). Catalysed by glycine cleavage system P protein (glycine dehydrogenase): gcvP (RCFBP_10181).
2. [Protein]-S8-aminomethyldihydrolipoyllysine + Tetrahydrofolate <=> Dihydrolipoylprotein + 5,10-Methylenetetrahydrofolate + Ammonia (R04125, EC 2.1.2.10). Catalysed by glycine cleavage system T protein (aminomethyltransferase): gcvT (RCFBP_10183).
3. Dihydrolipoylprotein => Lipoylprotein. Dihydrolipoylprotein + NAD+ <=> Lipoylprotein + NADH + H+ (R03815, EC 1.8.1.4). Catalysed by dihydrolipoyl dehydrogenase: pdhL (RCFBP_11609), lpdA (RCFBP_20156).
4. From the substrate of step 2: Glycine + Tetrahydrofolate => Ammonia + 5,10-Methylenetetrahydrofolate. Glycine + Tetrahydrofolate + NAD+ <=> 5,10-Methylenetetrahydrofolate + Ammonia + CO2 + NADH + H+ (R01221, EC 1.4.1.27). Catalysed by glycine cleavage system P protein (glycine dehydrogenase): gcvP; dihydrolipoyl dehydrogenase: pdhL, lpdA; glycine cleavage system T protein (aminomethyltransferase): gcvT; glycine cleavage system H protein: gcvH (RCFBP_10182).

Further reactions
- Glycine <=> L-Serine. 5,10-Methylenetetrahydrofolate + Glycine + H2O <=> Tetrahydrofolate + L-Serine (R00945, EC 2.1.2.1). Catalysed by glycine hydroxymethyltransferase: glyA (RCFBP_20684).
- L-Serine => Pyruvate. L-Serine <=> Pyruvate + Ammonia (R00220, EC 4.3.1.17, 4.3.1.19). Catalysed by L-serine dehydratase: sdaA (RCFBP_10180); threonine dehydratase: RCFBP_20520, ilvA (RCFBP_21034).
- L-Threonine <=> Glycine. L-Threonine <=> Glycine + Acetaldehyde (R00751, EC 4.1.2.48). Catalysed by threonine aldolase: ltaA (RCFBP_20607), ltaA (RCFBP_21062).
- Glycine <=> L-Allothreonine. L-Allothreonine <=> Glycine + Acetaldehyde (R06171, EC 4.1.2.48). Catalysed by threonine aldolase: ltaA.
- L-Allothreonine => L-2-Amino-3-oxobutanoic acid. L-Allothreonine + NADP+ <=> L-2-Amino-3-oxobutanoic acid + NADPH + H+ (R10851, EC 1.1.1.381). Catalysed by 3-hydroxy acid dehydrogenase / malonic semialdehyde reductase: ydfG (RCFBP_20683).
- L-Threonine => 2-Oxobutanoate. L-Threonine <=> 2-Oxobutanoate + Ammonia (R00996, EC 4.3.1.19). Catalysed by threonine dehydratase: RCFBP_20520, ilvA.
- L-Serine => Phosphatidylserine. CDP-diacylglycerol + L-Serine <=> CMP + Phosphatidylserine (R01800, EC 2.7.8.8). Catalysed by CDP-diacylglycerol---serine O-phosphatidyltransferase: pssA (RCFBP_11316).
- L-Serine => L-Tryptophan. L-Serine + Indoleglycerol phosphate <=> L-Tryptophan + D-Glyceraldehyde 3-phosphate + H2O (R02722, EC 4.2.1.20). Catalysed by tryptophan synthase alpha chain: trpA (RCFBP_11405); tryptophan synthase beta chain: trpB (RCFBP_11403).
- D-Glycerate <=> Hydroxypyruvate. D-Glycerate + NAD+ <=> Hydroxypyruvate + NADH + H+ (R01388, EC 1.1.1.81). Catalysed by glyoxylate/hydroxypyruvate/2-ketogluconate reductase: gyaR (RCFBP_20446); glyoxylate/hydroxypyruvate reductase: RCFBP_21231.
- D-Glycerate <=> Hydroxypyruvate. D-Glycerate + NADP+ <=> Hydroxypyruvate + NADPH + H+ (R01392, EC 1.1.1.79, 1.1.1.81). Catalysed by glyoxylate/hydroxypyruvate/2-ketogluconate reductase: gyaR; glyoxylate/hydroxypyruvate reductase: RCFBP_21231.
- D-Glycerate => 2-Phospho-D-glycerate. D-Glycerate + ATP <=> 2-Phospho-D-glycerate + ADP (R08572, EC 2.7.1.165). Catalysed by glycerate 2-kinase: ttuD (RCFBP_10195), ttuD (RCFBP_20996).
- 2-Phospho-D-glycerate <=> 3-Phospho-D-glycerate (R01518, EC 5.4.2.11). Catalysed by 2,3-bisphosphoglycerate-dependent phosphoglycerate mutase: gpmA (RCFBP_21134); 2,3-bisphosphoglycerate-dependent phosphoglycerate mutase: RCFBP_20983.

Modules complete in this genome
- Serine biosynthesis, glycerate-3P => serine (M00020)
- Threonine biosynthesis, aspartate => homoserine => threonine (M00018)
- Glycine cleavage system (M00621)
